A KEGG organism pathway
Organism: Synechococcus sp. CBW1107 (Prokaryotes > Bacteria > Cyanobacteriota > Synechococcus)
Derived from the reference map by orthology, which does not show that the pathway is active here.
Only part of this genome's gene assignments is listed here.

Reactions
- dTMP => dTDP. ATP + dTMP <=> ADP + dTDP (R02094, EC 2.7.4.9). Catalysed by dTMP kinase: tmk (I1E95_05440).
- dUMP => dUDP. ATP + dUMP <=> ADP + dUDP (R02098, EC 2.7.4.9). Catalysed by dTMP kinase: tmk.
- dTTP => dTMP. dTTP + H2O <=> dTMP + Diphosphate (R11323, EC 3.6.1.-). Catalysed by nucleoside triphosphate pyrophosphatase: maf (I1E95_13065).
- UTP => UMP. UTP + H2O <=> UMP + Diphosphate (R00662, EC 3.6.1.-). Catalysed by nucleoside triphosphate pyrophosphatase: maf.
- CTP => CMP. CTP + H2O <=> CMP + Diphosphate (R00515, EC 3.6.1.-). Catalysed by nucleoside triphosphate pyrophosphatase: maf.

Name of this pathway: Pyrimidine metabolism - Synechococcus sp. CBW1107
KEGG pathway sycb00240
Class: Metabolism > Nucleotide metabolism
